One subsystem of AGORA2 Lactobacillus paracasei T71499, a genome-scale metabolic model of Lactobacillus paracasei T71499, version 2.01: 24 reactions and 42 genes.
Reactions are grouped by the subsystem they have in other AGORA2 strains.

1. aldehyde dehydrogenase (aminoacetaldehyde, nad[c]), EC 1.2.1.3
   Aminoacetaldehyde + Water + Nicotinamide adenine dinucleotide <=> Glycine + 2 proton + Nicotinamide adenine dinucleotide - reduced  (cytoplasm)
   Genes: WP_003591816.1
   MetaNetX MNXR27865

2. Acyl-CoA hydrolase
   Acyl coenzyme A + Water <=> R total + Coenzyme A + 2 proton  (cytoplasm)
   Genes: LCAT71499_RS04490

3. (R)-Acetoin racemase
   (R)-Acetoin <=> (S)-Acetoin  (cytoplasm)
   Genes: WP_003564711.1 or LCAT71499_RS05945

4. alcohol dehydrogenase (glycerol), EC 1.1.1.1
   D-Glyceraldehyde + proton + Nicotinamide adenine dinucleotide - reduced <=> Glycerol + Nicotinamide adenine dinucleotide  (cytoplasm)
   Genes: LCAT71499_RS03495 or WP_003569211.1 or LCAT71499_RS10050 or LCAT71499_RS00995
   MetaNetX MNXR68334

5. alcohol dehydrogenase (butanol), EC 1.1.1.-
   butanol + Nicotinamide adenine dinucleotide <=> Butanal + proton + Nicotinamide adenine dinucleotide - reduced  (cytoplasm)
   Genes: unknown gene and (LCAT71499_RS03940 or WP_003575944.1)
   MetaNetX MNXR15352

6. Dihydroxyacetone phosphotransferase, EC 2.7.1.121
   glycerone + Phosphoenolpyruvate => Dihydroxyacetone phosphate + Pyruvate  (cytoplasm)
   Genes: LCAT71499_RS11500 or LCAT71499_RS11500 or LCAT71499_RS11495 or LCAT71499_RS11490
   MetaNetX MNXR1539

7. 2-Hydroxyethylenedicarboxylate carboxy-lyase (pyruvate-forming)
   Carbon dioxide + Pyruvate <=> enol-Oxaloacetate + proton  (cytoplasm)
   Genes: WP_003581415.1

8. 2-aceto-2-hydroxybutanoate synthase, EC 2.2.1.6
   2-Oxobutanoate + proton + Pyruvate => (S)-2-Aceto-2-hydroxybutanoate + Carbon dioxide  (cytoplasm)
   Genes: WP_003570709.1
   MetaNetX MNXR76182

9. D-Lactate Dehydrogenase, EC 1.1.1.28
   D-lactate + Nicotinamide adenine dinucleotide <=> proton + Nicotinamide adenine dinucleotide - reduced + Pyruvate  (cytoplasm)
   Genes: LCAT71499_RS12255 or LCAT71499_RS03785 or LCAT71499_RS03785 or LCAT71499_RS12255
   Rhea 16372; KEGG R00704; MetaNetX MNXR101037

10. pyruvate formate lyase, EC 2.3.1.54
   Coenzyme A + Pyruvate => Acetyl-CoA + Formate  (cytoplasm)
   Genes: LCAT71499_RS07120 or LCAT71499_RS07115
   MetaNetX MNXR4175

11. acetaldehyde dehydrogenase (acetylating), EC 1.2.1.10
   Acetaldehyde + Coenzyme A + Nicotinamide adenine dinucleotide <=> Acetyl-CoA + proton + Nicotinamide adenine dinucleotide - reduced  (cytoplasm)
   Genes: LCAT71499_RS10050
   MetaNetX MNXR353

12. Acetyl-CoA:carbon-dioxide ligase (ADP-forming), EC 6.4.1.2
   Acetyl-CoA + Carboxybiotin-carboxyl-carrier protein => Holocarboxylase (biotin covalent bound to Lys residue of apoC) + Malonyl-CoA  (cytoplasm)
   Genes: LCAT71499_RS04010 and LCAT71499_RS04005
   MetaNetX MNXR48676

13. phosphotransacetylase, EC 2.3.1.8
   Acetyl-CoA + hydrogenphosphate <=> Acetyl phosphate + Coenzyme A  (cytoplasm)
   Genes: WP_003587532.1 or LCAT71499_RS09015
   MetaNetX MNXR4502

14. acetate kinase, EC 2.7.2.1
   Acetate + ATP <=> Acetyl phosphate + ADP  (cytoplasm)
   Genes: WP_003583008.1 or LCAT71499_RS12120 or WP_003591487.1 or LCAT71499_RS03740
   MetaNetX MNXR390

15. pyruvate oxidase, EC 1.2.2.2
   Water + Pyruvate + Ubiquinone-8 => Acetate + Carbon dioxide + Ubiquinol-8  (cytoplasm)
   Genes: LCAT71499_RS11445
   MetaNetX MNXR55841

16. pyruvate oxidase, EC 1.2.3.3
   proton + O2 + hydrogenphosphate + Pyruvate => Acetyl phosphate + Carbon dioxide + Hydrogen peroxide  (cytoplasm)
   Genes: WP_003591461.1 or LCAT71499_RS03855 or WP_003579748.1 or LCAT71499_RS05125
   MetaNetX MNXR4372

17. D-Lactate dehydrogenase irreversible, EC 1.1.2.4, 1.1.2.5
   2 Ferricytochrome c + D-lactate => 2 Ferrocytochrome C + 2 proton + Pyruvate  (cytoplasm)
   Genes: LCAT71499_RS12255 or LCAT71499_RS03785
   MetaNetX MNXR68632

18. Lactaldehyde Dehydrogenase, EC 1.2.1.22
   Water + (S)-lactaldehyde + Nicotinamide adenine dinucleotide => 2 proton + L-lactate + Nicotinamide adenine dinucleotide - reduced  (cytoplasm)
   Genes: LCAT71499_RS02465
   Rhea 14280; KEGG R01446; MetaNetX MNXR101018

19. S lactate acetaldehyde lyase formate forming
   L-lactate => Acetaldehyde + Formate  (cytoplasm)
   Genes: LCAT71499_RS13595 or LCAT71499_RS12995

20. L-Lactate dehydrogenase, irreversible
   2 Ferricytochrome c + L-lactate => 2 Ferrocytochrome C + 2 proton + Pyruvate  (cytoplasm)
   Genes: WP_003563599.1 or LCAT71499_RS10710 or LCAT71499_RS07565 or LCAT71499_RS01625 or LCAT71499_RS01895 or WP_003662706.1

21. L-Lactate dehydrogenase (ubiquinone), EC 1.1.2.3
   L-lactate + Ubiquinone-8 => Pyruvate + Ubiquinol-8  (cytoplasm)
   Genes: LCAT71499_RS01895 or WP_003662706.1 or LCAT71499_RS07565 or WP_003563599.1 or LCAT71499_RS10710 or LCAT71499_RS01625
   MetaNetX MNXR55668

22. L-Lactate dehydrogenase (menaquinone), EC 1.1.2.3
   L-lactate + Menaquinone 8 => Menaquinol 8 + Pyruvate  (cytoplasm)
   Genes: LCAT71499_RS01895 or WP_003662706.1 or WP_003563599.1 or LCAT71499_RS07565 or LCAT71499_RS10710 or LCAT71499_RS01625
   MetaNetX MNXR69304

23. D-lactate dehydrogenase, EC 1.1.2.4
   D-lactate + Ubiquinone-8 => Pyruvate + Ubiquinol-8  (cytoplasm)
   Genes: LCAT71499_RS12255 or LCAT71499_RS03785
   MetaNetX MNXR69308

24. Malic Enzyme (NADP), EC 1.1.1.40
   L-malate + Nicotinamide adenine dinucleotide phosphate => Carbon dioxide + Nicotinamide adenine dinucleotide phosphate - reduced + Pyruvate  (cytoplasm)
   Genes: LCAT71499_RS00390
   Rhea 18256; KEGG R00216; MetaNetX MNXR101443

Subsystem: Pyruvate metabolism